Cardiolipin Biosynthesis CL(22:6(4Z,7Z,10Z,13Z,16Z,19Z)/16:1(9Z)/20:2(11Z,14Z)/16:1(9Z)) (SMP0237207)

Organism: Homo sapiens
Category: Metabolite Pathway / Metabolic

Description
Cardiolipin (CL) is an important component of the inner mitochondrial membrane where it constitutes about 20% of the total lipid composition. It is essential for the optimal function of numerous enzymes that are involved in mitochondrial energy metabolism (Wikipedia). Cardiolipin biosynthesis occurs mainly in the mitochondria, but there also exists an alternative synthesis route for CDP-diacylglycerol that takes place in the endoplasmic reticulum. This second route may supplement this pathway. All membrane-localized enzymes are coloured dark green in the image. First, dihydroxyacetone phosphate (or glycerone phosphate) from glycolysis is used by the cytosolic enzyme glycerol-3-phosphate dehydrogenase [NAD(+)] to synthesize sn-glycerol 3-phosphate. Second, the mitochondrial outer membrane enzyme glycerol-3-phosphate acyltransferase esterifies an acyl-group to the sn-1 position of sn-glycerol 3-phosphate to form 1-acyl-sn-glycerol 3-phosphate (lysophosphatidic acid or LPA). Third, the enzyme 1-acyl-sn-glycerol-3-phosphate acyltransferase converts LPA into phosphatidic acid (PA or 1,2-diacyl-sn-glycerol 3-phosphate) by esterifying an acyl-group to the sn-2 position of the glycerol backbone. PA is then transferred to the inner mitochondrial membrane to continue cardiolipin synthesis. Fourth, magnesium-dependent phosphatidate cytidylyltransferase catalyzes the conversion of PA into CDP-diacylglycerol. Fifth, CDP-diacylglycerol--glycerol-3-phosphate 3-phosphatidyltransferase synthesizes phosphatidylglycerophosphate (PGP). Sixth, phosphatidylglycerophosphatase and protein-tyrosine phosphatase dephosphorylates PGP to form phosphatidylglycerol (PG). Last, cardiolipin synthase catalyzes the synthesis of cardiolipin by transferring a phosphatidyl group from a second CDP-diacylglycerol to PG. It requires a divalent metal cation cofactor.

Reactions among these elements
1. Dihydroxyacetone phosphate + NADH => Glycerol 3-phosphate + NAD; catalyst: Glycerol-3-phosphate dehydrogenase [NAD(+)], cytoplasmic (GPD1)
2. Docosahexaenoyl-CoA + Glycerol 3-phosphate => Coenzyme A + LysoPA(22:6(4Z,7Z,10Z,13Z,16Z,19Z)/0:0); catalyst: Glycerol-3-phosphate acyltransferase (GPAM)
3. LysoPA(22:6(4Z,7Z,10Z,13Z,16Z,19Z)/0:0) + Palmitoleyl-CoA => PA(22:6(4Z,7Z,10Z,13Z,16Z,19Z)/16:1(9Z)) + Coenzyme A; catalyst: 1-Acyl-sn-glycerol-3-phosphate acyltransferase epsilon (AGPAT5)
4. Cytidine triphosphate + PA(22:6(4Z,7Z,10Z,13Z,16Z,19Z)/16:1(9Z)) => Pyrophosphate + CDP-DG(22:6(4Z,7Z,10Z,13Z,16Z,19Z)/16:1(9Z)); catalyst: Phosphatidate cytidylyltransferase 2 (CDS2)
5. CDP-DG(22:6(4Z,7Z,10Z,13Z,16Z,19Z)/16:1(9Z)) + Glycerol 3-phosphate => PGP(22:6(4Z,7Z,10Z,13Z,16Z,19Z)/16:1(9Z)) + Cytidine monophosphate; catalyst: CDP-diacylglycerol--glycerol-3-phosphate 3-phosphatidyltransferase, mitochondrial (PGS1)

Proteins
Glycerol-3-phosphate dehydrogenase [NAD(+)], cytoplasmic (GPD1, P21695); 1-Acyl-sn-glycerol-3-phosphate acyltransferase epsilon (AGPAT5, Q9NUQ2); Phosphatidate cytidylyltransferase 2 (CDS2, O95674); CDP-diacylglycerol--glycerol-3-phosphate 3-phosphatidyltransferase, mitochondrial (PGS1, Q32NB8); Phosphatidylglycerophosphatase and protein-tyrosine phosphatase 1 (PTPMT1, Q8WUK0); Cardiolipin synthase (CRLS1, Q9UJA2); Glycerol-3-phosphate acyltransferase

Genes in the diagram
GPAM

Metabolites
CDP-DG(22:6(4Z,7Z,10Z,13Z,16Z,19Z)/16:1(9Z)); Coenzyme A; Cytidine monophosphate; Cytidine triphosphate; Dihydroxyacetone phosphate; Docosahexaenoyl-CoA; Glycerol 3-phosphate; Hydrogen Ion; LysoPA(22:6(4Z,7Z,10Z,13Z,16Z,19Z)/0:0); NAD; NADH; PA(22:6(4Z,7Z,10Z,13Z,16Z,19Z)/16:1(9Z)); Palmitoleyl-CoA; PG(16:0/16:0); PGP(22:6(4Z,7Z,10Z,13Z,16Z,19Z)/16:1(9Z)); Phosphate; Pyrophosphate; Water

References
PMID 16678169, PMID 21173190, PMID 22409430, PMID 16460752, PMID 24549054, PMID 7772607, PMID 14702039, PMID 17974005